Cardiolipin Biosynthesis CL(8:0/11:0/i-13:0/24:0) (SMP0228632)

Organism: Homo sapiens
Category: Metabolite Pathway / Metabolic

Summary
Cardiolipin (CL) is an important component of the inner mitochondrial membrane where it constitutes about 20% of the total lipid composition. It is essential for the optimal function of numerous enzymes that are involved in mitochondrial energy metabolism (Wikipedia). Cardiolipin biosynthesis occurs mainly in the mitochondria, but there also exists an alternative synthesis route for CDP-diacylglycerol that takes place in the endoplasmic reticulum. This second route may supplement this pathway. All membrane-localized enzymes are coloured dark green in the image. First, dihydroxyacetone phosphate (or glycerone phosphate) from glycolysis is used by the cytosolic enzyme glycerol-3-phosphate dehydrogenase [NAD(+)] to synthesize sn-glycerol 3-phosphate. Second, the mitochondrial outer membrane enzyme glycerol-3-phosphate acyltransferase esterifies an acyl-group to the sn-1 position of sn-glycerol 3-phosphate to form 1-acyl-sn-glycerol 3-phosphate (lysophosphatidic acid or LPA). Third, the enzyme 1-acyl-sn-glycerol-3-phosphate acyltransferase converts LPA into phosphatidic acid (PA or 1,2-diacyl-sn-glycerol 3-phosphate) by esterifying an acyl-group to the sn-2 position of the glycerol backbone. PA is then transferred to the inner mitochondrial membrane to continue cardiolipin synthesis. Fourth, magnesium-dependent phosphatidate cytidylyltransferase catalyzes the conversion of PA into CDP-diacylglycerol. Fifth, CDP-diacylglycerol--glycerol-3-phosphate 3-phosphatidyltransferase synthesizes phosphatidylglycerophosphate (PGP). Sixth, phosphatidylglycerophosphatase and protein-tyrosine phosphatase dephosphorylates PGP to form phosphatidylglycerol (PG). Last, cardiolipin synthase catalyzes the synthesis of cardiolipin by transferring a phosphatidyl group from a second CDP-diacylglycerol to PG. It requires a divalent metal cation cofactor.

Proteins
Glycerol-3-phosphate dehydrogenase [NAD(+)], cytoplasmic (GPD1, P21695); 1-Acyl-sn-glycerol-3-phosphate acyltransferase epsilon (AGPAT5, Q9NUQ2); Phosphatidate cytidylyltransferase 2 (CDS2, O95674); CDP-diacylglycerol--glycerol-3-phosphate 3-phosphatidyltransferase, mitochondrial (PGS1, Q32NB8); Phosphatidylglycerophosphatase and protein-tyrosine phosphatase 1 (PTPMT1, Q8WUK0); Cardiolipin synthase (CRLS1, Q9UJA2); Glycerol-3-phosphate acyltransferase

Genes in the diagram
GPAM

Metabolites
Coenzyme A; Cytidine monophosphate; Cytidine triphosphate; Dihydroxyacetone phosphate; Glycerol 3-phosphate; Hydrogen Ion; LysoPA(8:0/0:0); NAD; NADH; Octanoyl-CoA; PG(16:0/16:0); Phosphate; Pyrophosphate; Undecanoyl-CoA; Water

Reactions among these elements
1. Dihydroxyacetone phosphate + NADH => Glycerol 3-phosphate + NAD; catalysed by Glycerol-3-phosphate dehydrogenase [NAD(+)], cytoplasmic (GPD1)
2. Octanoyl-CoA + Glycerol 3-phosphate => Coenzyme A + LysoPA(8:0/0:0); catalysed by Glycerol-3-phosphate acyltransferase (GPAM)

References
PMID 16678169, PMID 21173190, PMID 22409430, PMID 18238778, PMID 16460752, PMID 24549054, PMID 7772607, PMID 14702039, PMID 17974005